Pathway: Ribosome biogenesis in eukaryotes - Pseudarthrobacter sp. Fe7
KEGG pathway psfe03008
Organism: Pseudarthrobacter sp. Fe7 (Prokaryotes > Bacteria > Actinomycetota > Pseudarthrobacter)
Derived from the reference map by orthology, which does not show that the pathway is active here.
Only part of this genome's gene assignments is listed here.
Class: Genetic Information Processing > Translation

Genes:
* orn (NG819_12105): oligoribonuclease [K13288; EC 3.1.-.-]
